Diaphorobacter-nitroreducens (paromita98/RECONSTRUCTION-OF-GENOME-SCALE-METABOLIC-MODEL): oleate beta-oxidation (thioesterase-dependent, yeast)
Organism: Diaphorobacter nitroreducens
5 reactions and 2 genes.

- (3Z)-Dodecenoyl-CoA <=> H+ + (2E)-Dodecenoyl-CoA in the cytosol. 3-cis-Dodecenoyl-CoA delta3-cis-delta2-trans-isomerase (EC 5.3.3.8), encoded by NZ_CP016278_1_3775399_3777378 or NZ_CP016278_1_683529_685577.
- cis,cis-3,6-Dodecadienoyl-CoA <=> trans,cis-Lauro-2,6-dienoyl-CoA in the cytosol. cis,cis-3,6-Dodecadienoyl-CoA delta3-cis-delta2-trans-isomerase (EC 5.3.3.8), encoded by NZ_CP016278_1_3775399_3777378 or NZ_CP016278_1_683529_685577.
- Hexadecenoyl-CoA => H+ + (2E)-Hexadecenoyl-CoA in the cytosol. hexadecenoyl-coa cis-trans isomerization (EC 5.3.3.8), encoded by NZ_CP016278_1_3775399_3777378 or NZ_CP016278_1_683529_685577.
- Octadecenoyl-CoA => (2E)-Octadecenoyl-CoA in the cytosol. Octadecenoyl-coa cis-trans isomerization (EC 5.3.3.8), encoded by NZ_CP016278_1_3775399_3777378 or NZ_CP016278_1_683529_685577.
- Tetradecenoyl-CoA => H+ + (2E)-Tetradecenoyl-CoA in the cytosol. tetradecenoyl-coa cis-trans isomerization (EC 5.3.3.8), encoded by NZ_CP016278_1_3775399_3777378 or NZ_CP016278_1_683529_685577.

Genes: NZ_CP016278_1_3775399_3777378, NZ_CP016278_1_683529_685577